Organism: Serratia marcescens subsp. marcescens Db11
Category: Metabolite Pathway / Metabolic
Propagated by homology from SMP0000847

Summary:
Glycolic acid is introduced into the cytoplasm through either a glycolate / lactate:H+ symporter or a acetate / glycolate transporter. Once inside, glycolic acid reacts with an oxidized electron-transfer flavoprotein through a glycolate oxidase resulting in a reduced acceptor and glyoxylic acid. Glyoxylic acid can also be obtained from the introduction of glyoxylic acid. It can also be obtained from the metabolism of (S)-allantoin. S-allantoin is introduced into the cytoplasm through a purine and pyrimidine transporter(allantoin specific). Once inside, the compound reacts with water through a allantoinase resulting in hydrogen ion and allantoic acid. Allantoic acid then reacts with water and hydrogen ion through a allantoate amidohydrolase resulting in a carbon dioxide, ammonium and S-ureidoglycine. The latter compound reacts with water through a S-ureidoglycine aminohydrolase resulting in ammonium and S-ureidoglycolic acid which in turn reacts with a Ureidoglycolate lyase resulting in urea and glyoxylic acid. Glyoxylic acid can either be metabolized into L-malic acid by a reaction with acetyl-CoA and Water through a malate synthase G which also releases hydrogen ion and Coenzyme A. L-malic acid is then incorporated into the TCA cycle. Glyoxylic acid can also be metabolized by glyoxylate carboligase, releasing a carbon dioxide and tartronate semialdehyde. The latter compound is then reduced by an NADH driven tartronate semialdehyde reductase 2 resulting in glyceric acid. Glyceric acid is phosphorylated by a glycerate kinase 2 resulting in a 3-phosphoglyceric acid. This compound is then integrated into various other pathways: cysteine biosynthesis, serine biosynthesis and glycolysis and pyruvate dehydrogenase.

Pathway: Glycolate and Glyoxylate Degradation (SMP0407195)